Biosynthesis of unsaturated fatty acids in Limosilactobacillus oris
Subsystem of Lactobacillus oris strain J-1 (Tjmoutinho/Lactobacillus), a genome-scale metabolic model of Limosilactobacillus oris. It holds 10 reactions and 1 gene.
The model file names no subsystems; reactions are grouped by the subsystem or pathway that their identifiers have in BiGG, VMH, KEGG or MetaCyc, so a group may be only a fragment of its pathway.

- H2O + alpha-Linolenoyl-CoA ⇌ CoA + 2 H+ + Linolenate in the cytosol. rxn11713 (EC 3.1.2.2), encoded by 1632_._6_._peg_._2173.
- H2O + (5Z,8Z,11Z,14Z,17Z)-Icosapentaenoyl-CoA ⇌ CoA + 2 H+ + Eicosapentaenoic acid in the cytosol. rxn11714 (EC 3.1.2.2), encoded by 1632_._6_._peg_._2173.
- H2O + Linoleoyl-CoA ⇌ CoA + 2 H+ + Linoleate in the cytosol. Linoleoyl-CoA hydrolase (EC 3.1.2.-, 3.1.2.2), encoded by 1632_._6_._peg_._2173.
- H2O + Oleoyl-CoA ⇌ CoA + 2 H+ + Oleate in the cytosol. Oleoyl-CoA hydrolase (EC 3.1.2.-, 3.1.2.2), encoded by 1632_._6_._peg_._2173.
- H2O + Arachidonyl-CoA ⇌ CoA + 2 H+ + Arachidonate in the cytosol. rxn11718 (EC 3.1.2.2), encoded by 1632_._6_._peg_._2173.
- H2O + Icosanoyl-CoA ⇌ CoA + 2 H+ + Arachidic acid in the cytosol. Icosanoyl-CoA hydrolase (EC 3.1.2.2), encoded by 1632_._6_._peg_._2173.
- H2O + (4Z,7Z,10Z,13Z,16Z,19Z)-Docosahexaenoyl-CoA ⇌ CoA + 2 H+ + Docosahexaenoic acid in the cytosol. rxn11715 (EC 3.1.2.2), encoded by 1632_._6_._peg_._2173.
- H2O + strcoa ⇌ CoA + H+ + ocdca in the cytosol. Stearoyl-CoA hydrolase (EC 3.1.2.2), encoded by 1632_._6_._peg_._2173.
- H2O + 8,11,14-Icosatrienoyl-CoA ⇌ CoA + 2 H+ + 8,11,14-Icosatrienoate in the cytosol. rxn11717 (EC 3.1.2.2), encoded by 1632_._6_._peg_._2173.
- H2O + gamma-Linolenoyl-CoA ⇌ CoA + 2 H+ + Gamolenic acid in the cytosol. rxn11716 (EC 3.1.2.2), encoded by 1632_._6_._peg_._2173.